Purine catabolism in Bacteroides nov ERR2221137
Subsystem of AGORA2 Bacteroides nov ERR2221137, a genome-scale metabolic model of Bacteroides nov ERR2221137, version 2.01. It holds 9 reactions and 9 genes.

1. 5aizc decarboxylase, EC 4.1.1.21
   5-amino-1-(5-phospho-D-ribosyl)imidazole-4-carboxylate + H+ -> 5-amino-1-(5-phospho-D-ribosyl)imidazole + CO2  (cytosol)
   Genes: (ERR2221137.contigs.RAST.CDS.342 and unknown gene) or ERR2221137.contigs.RAST.CDS.342
   MetaNetX MNXR81638

2. adenosine hydrolase, EC 3.2.2.8
   Adenosine + H2O -> Adenine + D-ribose  (cytosol)
   Genes: ERR2221137.contigs.RAST.CDS.3364
   MetaNetX MNXR68287

3. Purine-Nucleoside Phosphorylase (Deoxyadenosine), EC 2.4.2.1
   2-deoxyadenosine + phosphate <-> 2-Deoxy-D-ribose 1-phosphate + Adenine  (cytosol)
   Genes: ERR2221137.contigs.RAST.CDS.26 or ERR2221137.contigs.RAST.CDS.2790
   Rhea 27745; KEGG R02557; MetaNetX MNXR103344

4. Purine-Nucleoside Phosphorylase (Deoxyguanosine), EC 2.4.2.1, 2.4.2.4
   Deoxyguanosine + phosphate <-> 2-Deoxy-D-ribose 1-phosphate + Guanine  (cytosol)
   Genes: ERR2221137.contigs.RAST.CDS.2790 or ERR2221137.contigs.RAST.CDS.26
   Rhea 27741; KEGG R01969; MetaNetX MNXR103346

5. Purine-Nucleoside Phosphorylase (Deoxyinosine), EC 2.4.2.1, 2.4.2.4
   Deoxyinosine + phosphate <-> 2-Deoxy-D-ribose 1-phosphate + Hypoxanthine  (cytosol)
   Genes: ERR2221137.contigs.RAST.CDS.26 or ERR2221137.contigs.RAST.CDS.2790
   Rhea 27753; KEGG R02748; MetaNetX MNXR103348

6. Purine-Nucleoside Phosphorylase (Inosine), EC 2.4.2.1, 2.4.2.15
   Inosine + phosphate <-> Hypoxanthine + alpha-D-Ribose 1-phosphate  (cytosol)
   Genes: ERR2221137.contigs.RAST.CDS.26 or ERR2221137.contigs.RAST.CDS.2790
   Rhea 27649; KEGG R01863; MetaNetX MNXR103347

7. Purine-Nucleoside Phosphorylase (Guanosine), EC 2.4.2.1, 2.4.2.15
   Guanosine + phosphate <-> Guanine + alpha-D-Ribose 1-phosphate  (cytosol)
   Genes: ERR2221137.contigs.RAST.CDS.2790 or ERR2221137.contigs.RAST.CDS.26
   Rhea 13236; KEGG R02147; MetaNetX MNXR103345

8. 5-Nucleotidase (IMP), EC 3.1.3.5, 3.1.3.99
   H2O + IMP -> Inosine + phosphate  (cytosol)
   Genes: ERR2221137.contigs.RAST.CDS.2965 or ERR2221137.contigs.RAST.CDS.474 or ERR2221137.contigs.RAST.CDS.473
   Rhea 27721; KEGG R01126; MetaNetX MNXR102030

9. Xanthine phosphoribosyltransferase, reversible, EC 2.4.2.22, 2.4.2.8
   Diphosphate + Xanthosine 5-phosphate <-> 5-Phospho-alpha-D-ribose 1-diphosphate + Xanthine  (cytosol)
   Genes: ERR2221137.contigs.RAST.CDS.1594 or ERR2221137.contigs.RAST.CDS.3480
   MetaNetX MNXR70076

Genes: ERR2221137.contigs.RAST.CDS.342, ERR2221137.contigs.RAST.CDS.3364, ERR2221137.contigs.RAST.CDS.2965, ERR2221137.contigs.RAST.CDS.474, ERR2221137.contigs.RAST.CDS.473, ERR2221137.contigs.RAST.CDS.26, ERR2221137.contigs.RAST.CDS.2790, ERR2221137.contigs.RAST.CDS.1594, ERR2221137.contigs.RAST.CDS.3480